# Cardiolipin Biosynthesis CL(20:4(5Z,8Z,11Z,14Z)/18:2(9Z,12Z)/20:5(5Z,8Z,11Z,14Z,17Z)/20:4(5Z,8Z,11Z,14Z)) (SMP0704417)

Organism: Rattus norvegicus
Category: Metabolite Pathway / Metabolic

## Summary
Cardiolipin (CL) is an important component of the inner mitochondrial membrane where it constitutes about 20% of the total lipid composition. It is essential for the optimal function of numerous enzymes that are involved in mitochondrial energy metabolism (Wikipedia). Cardiolipin biosynthesis occurs mainly in the mitochondria, but there also exists an alternative synthesis route for CDP-diacylglycerol that takes place in the endoplasmic reticulum. This second route may supplement this pathway. All membrane-localized enzymes are coloured dark green in the image. First, dihydroxyacetone phosphate (or glycerone phosphate) from glycolysis is used by the cytosolic enzyme glycerol-3-phosphate dehydrogenase [NAD(+)] to synthesize sn-glycerol 3-phosphate. Second, the mitochondrial outer membrane enzyme glycerol-3-phosphate acyltransferase esterifies an acyl-group to the sn-1 position of sn-glycerol 3-phosphate to form 1-acyl-sn-glycerol 3-phosphate (lysophosphatidic acid or LPA). Third, the enzyme 1-acyl-sn-glycerol-3-phosphate acyltransferase converts LPA into phosphatidic acid (PA or 1,2-diacyl-sn-glycerol 3-phosphate) by esterifying an acyl-group to the sn-2 position of the glycerol backbone. PA is then transferred to the inner mitochondrial membrane to continue cardiolipin synthesis. Fourth, magnesium-dependent phosphatidate cytidylyltransferase catalyzes the conversion of PA into CDP-diacylglycerol. Fifth, CDP-diacylglycerol--glycerol-3-phosphate 3-phosphatidyltransferase synthesizes phosphatidylglycerophosphate (PGP). Sixth, phosphatidylglycerophosphatase and protein-tyrosine phosphatase dephosphorylates PGP to form phosphatidylglycerol (PG). Last, cardiolipin synthase catalyzes the synthesis of cardiolipin by transferring a phosphatidyl group from a second CDP-diacylglycerol to PG. It requires a divalent metal cation cofactor.

## References
PMID 15057822, PMID 22673903, PMID 15489334, PMID 15632090